Triacylglycerol Degradation TG(20:0/18:0/18:2(9Z,12Z)) (SMP0013489, PW014353)

Organism: Arabidopsis thaliana
Category: Metabolite Pathway / Metabolic

Description:
In higher plants, the primary seed storage reserve is triacylglycerol rather than carbohydrates. Thus, triacylglycerol degradation is an important pathway from which plants obtain energy for growth. First, triacylglycerol lipase, an enzyme localized to the oil body (storage vacuole) membrane, catalyzes the conversion of a triglyceride into a 1,2-diglyceride. Second, the predicted enzyme diglyceride lipase (coloured orange in the image) is theorized to catalyze the conversion of a 1,2-diglyceride iinto a 2-acylglycerol. Third, a 2-acylglycerol is spontaneously converted into a 1-monoglyceride. Fourth, acylhydrolase catalyzes the conversion of a 1-monoglyceride into glycerol. Fifth, glycerol kinase catalyzes the conversion of glycerol into glycerol 3-phosphate. Sixth, glycerol-3-phosphate dehydrogenase (coloured dark green in the image), localized to the mitochondrial inner membrane, catalyzes the conversion of glycerol 3-phosphate into glycerone phosphate.

Reactions:
1. Water + TG(20:0/18:0/18:2(9Z,12Z)) => DG(20:0/18:0/0:0) + Linoleic acid + Hydrogen Ion; enzyme: triacylglycerol lipase (SDP1); EC 3.1.1.3
2. DG(20:0/18:0/0:0) + Water => Arachidic acid + Hydrogen Ion + MG(0:0/18:0/0:0); enzyme: diglyceride lipase (?); EC 3.1.1.34/3.1.1.79
3. MG(0:0/18:0/0:0) => MG(18:0/0:0/0:0); spontaneous
4. Water + MG(18:0/0:0/0:0) => Glycerol + Stearic acid + Hydrogen Ion; enzyme: acylhydrolase (DSEL); EC 3.1.1.23
5. Glycerol + Adenosine triphosphate <=> Adenosine diphosphate + Hydrogen Ion + Glycerol 3-phosphate; enzyme: glycerol kinase (NHO1); EC 2.7.1.30
6. Transport: Glycerol 3-phosphate [Cytosol] => Glycerol 3-phosphate [Mitochondrial Inner Membrane]; transporter: glycerol 3-phosphate transporter (?)
7. Glycerol 3-phosphate + an electron-transfer quinone => Glycerone phosphate + electron-transfer quinol; enzyme: glycerol-3-phosphate dehydrogenase (SDP6); EC 1.1.5.3

Linked pathways:
diacylglycerol and triacylglycerol biosynthesis via TG(20:0/18:0/18:2(9Z,12Z))

Proteins:
glycerol kinase (NHO1, Q9M8L4); acylhydrolase (DSEL, O49523); glycerol 3-phosphate transporter (?, Z0Z000); glycerol-3-phosphate dehydrogenase (SDP6, Q9SS48); diglyceride lipase (?, Z0Z000); triacylglycerol lipase (SDP1, Q9LZA6)

Metabolites:
Adenosine diphosphate; Adenosine triphosphate; Arachidic acid; DG(20:0/18:0/0:0); Glycerol; Glycerol 3-phosphate; Glycerone phosphate; Hydrogen Ion; Linoleic acid; MG(0:0/18:0/0:0); MG(18:0/0:0/0:0); Stearic acid; TG(20:0/18:0/18:2(9Z,12Z)); Water; an electron-transfer quinone; electron-transfer quinol

References:
PMID 22303259, PMID 21477884, PMID 14756771, PMID 12586344, PMID 11130712, PMID 27862469, PMID 11130713